Cardiolipin Biosynthesis CL(22:5(4Z,7Z,10Z,13Z,16Z)/16:0/20:5(5Z,8Z,11Z,14Z,17Z)/16:1(9Z)) (SMP0233968)

Organism: Homo sapiens
Category: Metabolite Pathway / Metabolic

Summary
Cardiolipin (CL) is an important component of the inner mitochondrial membrane where it constitutes about 20% of the total lipid composition. It is essential for the optimal function of numerous enzymes that are involved in mitochondrial energy metabolism (Wikipedia). Cardiolipin biosynthesis occurs mainly in the mitochondria, but there also exists an alternative synthesis route for CDP-diacylglycerol that takes place in the endoplasmic reticulum. This second route may supplement this pathway. All membrane-localized enzymes are coloured dark green in the image. First, dihydroxyacetone phosphate (or glycerone phosphate) from glycolysis is used by the cytosolic enzyme glycerol-3-phosphate dehydrogenase [NAD(+)] to synthesize sn-glycerol 3-phosphate. Second, the mitochondrial outer membrane enzyme glycerol-3-phosphate acyltransferase esterifies an acyl-group to the sn-1 position of sn-glycerol 3-phosphate to form 1-acyl-sn-glycerol 3-phosphate (lysophosphatidic acid or LPA). Third, the enzyme 1-acyl-sn-glycerol-3-phosphate acyltransferase converts LPA into phosphatidic acid (PA or 1,2-diacyl-sn-glycerol 3-phosphate) by esterifying an acyl-group to the sn-2 position of the glycerol backbone. PA is then transferred to the inner mitochondrial membrane to continue cardiolipin synthesis. Fourth, magnesium-dependent phosphatidate cytidylyltransferase catalyzes the conversion of PA into CDP-diacylglycerol. Fifth, CDP-diacylglycerol--glycerol-3-phosphate 3-phosphatidyltransferase synthesizes phosphatidylglycerophosphate (PGP). Sixth, phosphatidylglycerophosphatase and protein-tyrosine phosphatase dephosphorylates PGP to form phosphatidylglycerol (PG). Last, cardiolipin synthase catalyzes the synthesis of cardiolipin by transferring a phosphatidyl group from a second CDP-diacylglycerol to PG. It requires a divalent metal cation cofactor.

Reactions among these elements
1. Cytidine triphosphate + PA(22:5(4Z,7Z,10Z,13Z,16Z)/16:0) => Pyrophosphate + CDP-DG(22:5(4Z,7Z,10Z,13Z,16Z)/16:0); catalyst: Phosphatidate cytidylyltransferase 2 (CDS2)
2. Dihydroxyacetone phosphate + NADH => Glycerol 3-phosphate + NAD; catalyst: Glycerol-3-phosphate dehydrogenase [NAD(+)], cytoplasmic (GPD1)
3. CDP-DG(22:5(4Z,7Z,10Z,13Z,16Z)/16:0) + Glycerol 3-phosphate => PGP(22:5(4Z,7Z,10Z,13Z,16Z)/16:0) + Cytidine monophosphate; catalyst: CDP-diacylglycerol--glycerol-3-phosphate 3-phosphatidyltransferase, mitochondrial (PGS1)
4. Osbondoyl-CoA + Glycerol 3-phosphate => Coenzyme A + LysoPA(22:5(4Z,7Z,10Z,13Z,16Z)/0:0); catalyst: Glycerol-3-phosphate acyltransferase (GPAM)

Proteins
Glycerol-3-phosphate dehydrogenase [NAD(+)], cytoplasmic (GPD1, P21695); 1-Acyl-sn-glycerol-3-phosphate acyltransferase epsilon (AGPAT5, Q9NUQ2); Phosphatidate cytidylyltransferase 2 (CDS2, O95674); CDP-diacylglycerol--glycerol-3-phosphate 3-phosphatidyltransferase, mitochondrial (PGS1, Q32NB8); Phosphatidylglycerophosphatase and protein-tyrosine phosphatase 1 (PTPMT1, Q8WUK0); Cardiolipin synthase (CRLS1, Q9UJA2); Glycerol-3-phosphate acyltransferase

Genes in the diagram
GPAM

Metabolites
CDP-DG(22:5(4Z,7Z,10Z,13Z,16Z)/16:0); Coenzyme A; Cytidine monophosphate; Cytidine triphosphate; Dihydroxyacetone phosphate; Glycerol 3-phosphate; Hydrogen Ion; LysoPA(22:5(4Z,7Z,10Z,13Z,16Z)/0:0); NAD; NADH; Osbondoyl-CoA; PA(22:5(4Z,7Z,10Z,13Z,16Z)/16:0); PG(16:0/16:0); PGP(22:5(4Z,7Z,10Z,13Z,16Z)/16:0); Phosphate; Pyrophosphate; Water

References
PMID 16678169, PMID 21173190, PMID 22409430, PMID 18238778, PMID 16460752, PMID 24549054, PMID 7772607, PMID 14702039, PMID 17974005